Cardiolipin Biosynthesis CL(8:0/10:0/a-13:0/a-21:0) (SMP0304473)

Organism: Mus musculus
Category: Metabolite Pathway / Metabolic

Summary
Cardiolipin (CL) is an important component of the inner mitochondrial membrane where it constitutes about 20% of the total lipid composition. It is essential for the optimal function of numerous enzymes that are involved in mitochondrial energy metabolism (Wikipedia). Cardiolipin biosynthesis occurs mainly in the mitochondria, but there also exists an alternative synthesis route for CDP-diacylglycerol that takes place in the endoplasmic reticulum. This second route may supplement this pathway. All membrane-localized enzymes are coloured dark green in the image. First, dihydroxyacetone phosphate (or glycerone phosphate) from glycolysis is used by the cytosolic enzyme glycerol-3-phosphate dehydrogenase [NAD(+)] to synthesize sn-glycerol 3-phosphate. Second, the mitochondrial outer membrane enzyme glycerol-3-phosphate acyltransferase esterifies an acyl-group to the sn-1 position of sn-glycerol 3-phosphate to form 1-acyl-sn-glycerol 3-phosphate (lysophosphatidic acid or LPA). Third, the enzyme 1-acyl-sn-glycerol-3-phosphate acyltransferase converts LPA into phosphatidic acid (PA or 1,2-diacyl-sn-glycerol 3-phosphate) by esterifying an acyl-group to the sn-2 position of the glycerol backbone. PA is then transferred to the inner mitochondrial membrane to continue cardiolipin synthesis. Fourth, magnesium-dependent phosphatidate cytidylyltransferase catalyzes the conversion of PA into CDP-diacylglycerol. Fifth, CDP-diacylglycerol--glycerol-3-phosphate 3-phosphatidyltransferase synthesizes phosphatidylglycerophosphate (PGP). Sixth, phosphatidylglycerophosphatase and protein-tyrosine phosphatase dephosphorylates PGP to form phosphatidylglycerol (PG). Last, cardiolipin synthase catalyzes the synthesis of cardiolipin by transferring a phosphatidyl group from a second CDP-diacylglycerol to PG. It requires a divalent metal cation cofactor.

References
PMID 3027100, PMID 3755721, PMID 3015943, PMID 1721057, PMID 16682971, PMID 16141072